One subsystem of Path2Models BMID000000141039, a genome-scale metabolic model of Agrobacterium sp. (strain H13-3): 1 reaction and 7 genes.
The model assigns no subsystems; reactions are grouped by the KEGG pathway of their KEGG reaction, so a group may be only a fragment of its pathway. Arrows are two-way because the pipeline did not curate directions.

reaction | equation | compartment | EC | gene rule | PMID
sedoheptulose-7-phosphate:D-glyceraldehyde-3-phosphate glycolaldehydetransferase | sedoheptulose 7-phosphate(2-) + 1-deoxy-1-imino-D-erythrose 4-phosphate ⇌ 3-amino-3-deoxy-D-fructose 6-phosphate + D-ribose 5-phosphate | intracellular | 2.2.1.-, 2.2.1.1 | AGROH133_09918 or AGROH133_09919 or AGROH133_12051 or AGROH133_14222 or AGROH133_14223 or AGROH133_15069 or AGROH133_15070 | -

Subsystem: Biosynthesis of ansamycins